A KEGG organism pathway
Organism: Paenibacillus sp. 32O-W (Prokaryotes > Bacteria > Bacilli > Paenibacillus)
Derived from the reference map by orthology, which does not show that the pathway is active here.

Genes
* IJ21_01570: enolase [K01689; EC 4.2.1.11]
* IJ21_22020: polyribonucleotide nucleotidyltransferase [K00962; EC 2.7.7.8]
* IJ21_01550: ribonuclease R [K12573; EC 3.1.13.1]
* IJ21_09290: DEAD/DEAH box helicase [K05592; EC 5.6.2.7]
* IJ21_35840: DEAD/DEAH box helicase [K05592; EC 5.6.2.7]
* IJ21_15020: ATP-dependent DNA helicase RecQ [K03654; EC 5.6.2.4]
* IJ21_02070: transcription termination factor Rho [K03628]
* IJ21_22280: ribonuclease [K18682; EC 3.1.-.-]
* IJ21_22110: ribonuclease J [K12574; EC 3.1.-.-]
* IJ21_35890: 6-phosphofructokinase [K00850; EC 2.7.1.11]
* IJ21_18710: molecular chaperone DnaK [K04043]
* IJ21_42870: molecular chaperone GroEL [K04077; EC 5.6.1.7]
* IJ21_25210: RNA chaperone Hfq [K03666]

The pathway described above: RNA degradation - Paenibacillus sp. 32O-W
KEGG pathway pow03018
Class: Genetic Information Processing > Folding, sorting and degradation

The correct processing, quality control and turnover of cellular RNA molecules are critical to many aspects in the expression of genetic information. In eukaryotes, two major pathways of mRNA decay exist and both pathways are initiated by poly(A) shortening of the mRNA. In the 5' to 3' pathway, this is followed by decapping which then permits the 5' to 3' exonucleolytic degradation of transcripts. In the 3' to 5' pathway, the exosome, a large multisubunit complex, plays a key role. The exosome exists in archaeal cells, too. In bacteria, endoribonuclease E, a key enzyme involved in RNA decay and processing, organizes a protein complex called degradosome. RNase E or R interacts with the phosphate-dependent exoribonuclease polynucleotide phosphorylase, DEAD-box helicases, and additional factors in the RNA-degrading complex.
